One subsystem of P3_A10 (Mvgnu/glyclact), a genome-scale metabolic model of an organism or community that the file does not name: 5 reactions and 6 genes.
The model file names no subsystems; reactions are grouped by the subsystem or pathway that their identifiers have in BiGG, VMH, KEGG or MetaCyc, so a group may be only a fragment of its pathway.

- Acetamide + H2O -> Acetate + Ammonium in the cytosol. Amidase (EC 3.5.1.4), encoded by HBJIPAMK_00408 or HBJIPAMK_00761 or HBJIPAMK_06101.
- Choline + NAD+ -> Betaine aldehyde + H+ + NADH in the cytosol. Choline dehydrogenase (EC 1.1.1.1), encoded by HBJIPAMK_05933.
- D-Alanine + H2O + O2 -> Hydrogen peroxide + Ammonium + Pyruvate in the cytosol. D amino acid oxidase (EC 1.4.3.19, 1.4.3.3), encoded by HBJIPAMK_03664.
- L-Alanine + Reduced glutathione -> Cys Gly + 5 L Glutamyl L alanine in the cytosol. G glutamyltransferase (EC 2.3.2.2), encoded by HBJIPAMK_02881.
- H+ + Ammonium hydroxide <-> H2O + Ammonium in the cytosol. NH4OH dissociation, no gene assigned.

Subsystem: Other Amino Acid Metabolism